One subsystem of 762209.0 (lanl/friendlyNets), a genome-scale metabolic model of Bifidobacterium callitrichos: 117 reactions and 142 genes.
The model file names no subsystems; reactions are grouped by the subsystem or pathway that their identifiers have in BiGG, VMH, KEGG or MetaCyc, so a group may be only a fragment of its pathway.

1. Transport of dicarboxylates, extracellular, EC 2.A.56.-.-
   H+ [extracellular space] + Fumarate [extracellular space] ⇌ Fumarate [cytosol] + H+ [cytosol]
   Genes: EMB92_RS05270 [WP_150394024.1]

2. Transport of succinate, extracellular, EC 2.A.56.-.-
   Succinate [extracellular space] + H+ [extracellular space] ⇌ Succinate [cytosol] + H+ [cytosol]
   Genes: EMB92_RS05270 [WP_150394024.1]

3. L-methionine R-oxide transport via ABC system
   L-methionine R-oxide [extracellular space] + H2O [cytosol] + ATP [cytosol] → L-methionine R-oxide [cytosol] + ADP [cytosol] + Phosphate [cytosol] + H+ [cytosol]
   Genes: EMB92_RS01690 [WP_150393572.1] and EMB92_RS01680 [WP_140444779.1]

4. Lead (Pb+2) ABC transporter
   Pb [cytosol] + H2O [cytosol] + ATP [cytosol] → Pb [extracellular space] + ADP [cytosol] + Phosphate [cytosol] + H+ [cytosol]
   Genes: EMB92_RS09980 [WP_150394749.1]

5. oligopeptide-transporting ATPase, EC 3.6.3.23, 3.A.1.5.-
   L-alanylglycine [extracellular space] + H2O [cytosol] + ATP [cytosol] → L-alanylglycine [cytosol] + ADP [cytosol] + Phosphate [cytosol] + H+ [cytosol]
   Genes: EMB92_RS08480 [WP_150394510.1] or WP_223847578.1

6. Dipeptide transport via ABC system (ala-thr), EC 3.A.1.5.-
   ala-L-Thr-L [extracellular space] + H2O [cytosol] + ATP [cytosol] → ala-L-Thr-L [cytosol] + ADP [cytosol] + Phosphate [cytosol] + H+ [cytosol]
   Genes: EMB92_RS08480 [WP_150394510.1] or WP_223847578.1

7. Dipeptide transport via ABC system (ala-glu), EC 3.A.1.5.-
   ala-L-glu-L [extracellular space] + H2O [cytosol] + ATP [cytosol] → ala-L-glu-L [cytosol] + ADP [cytosol] + Phosphate [cytosol] + H+ [cytosol]
   Genes: EMB92_RS08480 [WP_150394510.1] or WP_223847578.1

8. salicin transport via PEP:Pyr PTS
   Phosphoenolpyruvate [cytosol] + Salicin [extracellular space] ⇌ Salicin-6P [cytosol] + Pyruvate [cytosol]
   Genes: ptsP [WP_150394094.1]

9. D-glucosamine transport via PEP:Pyr PTS
   GLUM [extracellular space] + Phosphoenolpyruvate [cytosol] ⇌ D-Glucosamine phosphate [cytosol] + Pyruvate [cytosol]
   Genes: ptsP [WP_150394094.1]

10. D-fructose transport via PEP:Pyr PTS
   D-Fructose [extracellular space] + Phosphoenolpyruvate [cytosol] ⇌ D-fructose-1-phosphate [cytosol] + Pyruvate [cytosol]
   Genes: ptsP [WP_150394094.1]

11. mannitol transport via PEP:Pyr PTS
   D-Mannitol [extracellular space] + Phosphoenolpyruvate [cytosol] ⇌ D-mannitol-1-phosphate [cytosol] + Pyruvate [cytosol]
   Genes: ptsP [WP_150394094.1]

12. maltose transport via PEP:Pyr PTS
   Maltose [extracellular space] + Phosphoenolpyruvate [cytosol] ⇌ maltose-6-phosphate [cytosol] + Pyruvate [cytosol]
   Genes: ptsP [WP_150394094.1]

13. sucrose transport via PEP:Pyr PTS
   Sucrose [extracellular space] + Phosphoenolpyruvate [cytosol] ⇌ 6-Phosphosucrose [cytosol] + Pyruvate [cytosol]
   Genes: ptsP [WP_150394094.1]

14. Galactitol transport via PEP:Pyr PTS
   Dulcose [extracellular space] + Phosphoenolpyruvate [cytosol] ⇌ Galactitol 1-phosphate [cytosol] + Pyruvate [cytosol]
   Genes: ptsP [WP_150394094.1]

15. N-Acetyl-D-glucosamine transport via PEP:Pyr PTS
   N-Acetyl-D-glucosamine [extracellular space] + Phosphoenolpyruvate [cytosol] ⇌ Pyruvate [cytosol] + N-Acetyl-D-glucosamine 6-phosphate [cytosol]
   Genes: ptsP [WP_150394094.1]

16. arbutin transport via PEP:Pyr PTS
   Ursin [extracellular space] + Phosphoenolpyruvate [cytosol] ⇌ Arbutin-6P [cytosol] + Pyruvate [cytosol]
   Genes: ptsP [WP_150394094.1]

17. D-sorbitol transport via PEP:Pyr PTS (periplasm)
   Sorbitol [extracellular space] + Phosphoenolpyruvate [cytosol] ⇌ Sorbitol 6-phosphate [cytosol] + Pyruvate [cytosol]
   Genes: ptsP [WP_150394094.1]

18. D-mannose transport via PEP:Pyr PTS
   D-Mannose [extracellular space] + Phosphoenolpyruvate [cytosol] ⇌ D-mannose-6-phosphate [cytosol] + Pyruvate [cytosol]
   Genes: ptsP [WP_150394094.1]

19. D-glucose transport via PEP:Pyr PTS
   D-Glucose [extracellular space] + Phosphoenolpyruvate [cytosol] ⇌ Pyruvate [cytosol] + D-glucose-6-phosphate [cytosol]
   Genes: EMB92_RS05765 [WP_043165596.1] or EMB92_RS10310 [WP_150394789.1] or EMB92_RS07060 [WP_150394267.1] or ptsP [WP_150394094.1]

20. trehalose transport via PEP:Pyr PTS
   TRHL [extracellular space] + Phosphoenolpyruvate [cytosol] ⇌ Pyruvate [cytosol] + Trehalose 6-phosphate [cytosol]
   Genes: ptsP [WP_150394094.1] or treP [WP_150394097.1] or treP [WP_150394097.1]

21. cellobiose transport via PEP:Pyr PTS
   CELB [extracellular space] + Phosphoenolpyruvate [cytosol] ⇌ Pyruvate [cytosol] + cellobiose 6-phoshate [cytosol]
   Genes: EMB92_RS02520 [WP_107044517.1] or EMB92_RS02515 [WP_107044484.1] or EMB92_RS02525 [WP_150393668.1]

22. Na+/Proline-L symporter
   L-Proline [extracellular space] + Na+ [extracellular space] ⇌ L-Proline [cytosol] + Na+ [cytosol]
   Genes: EMB92_RS06610 [WP_140445327.1]

23. Cadmium-translocating P-type ATPase, EC 3.6.3.3, 3.6.3.46, 3.A.3.-.-
   Cd2+ [cytosol] + H2O [cytosol] + ATP [cytosol] → Cd2+ [extracellular space] + ADP [cytosol] + Phosphate [cytosol] + H+ [cytosol]
   Genes: EMB92_RS09980 [WP_150394749.1]

24. cadminum transport out via antiport
   H+ [extracellular space] + K+ [extracellular space] + Cd2+ [cytosol] ⇌ H+ [cytosol] + K+ [cytosol] + Cd2+ [extracellular space]
   Genes: EMB92_RS07320 [WP_150394350.1]

25. ATP phosphohydrolase (disaccharide-importing), EC 3.6.3.18
   LACT [extracellular space] + H2O [cytosol] + ATP [cytosol] → ADP [cytosol] + Phosphate [cytosol] + H+ [cytosol] + LACT [cytosol]
   Genes: EMB92_RS01800 [WP_043163841.1]

26. H2Ot5
   H2O [cytosol] → H2O [extracellular space]
   Genes: EMB92_RS00465 [WP_043164230.1]

27. Urea-ABC transport
   Urea [extracellular space] + H2O [cytosol] + ATP [cytosol] → Urea [cytosol] + ADP [cytosol] + Phosphate [cytosol] + H+ [cytosol]
   Genes: urtA [WP_150394591.1] or urtD [WP_223847657.1] or urtE [WP_223847658.1] or urtC [WP_150394593.1] or urtB [WP_150394592.1]

28. NAD(P) transhydrogenase (periplasm), EC 1.6.1.1
   NADH [cytosol] + NADP [cytosol] + 2 H+ [extracellular space] ⇌ NAD [cytosol] + NADPH [cytosol] + 2 H+ [cytosol]
   Genes: EMB92_RS02205 [WP_150393629.1] or EMB92_RS02195 [WP_150393628.1] or EMB92_RS02200 [WP_043163752.1]

29. nonpolar-amino-acid-transporting ATPase, EC 3.6.3.22
   L-Leucine [extracellular space] + H2O [cytosol] + ATP [cytosol] → L-Leucine [cytosol] + ADP [cytosol] + Phosphate [cytosol] + H+ [cytosol]
   Genes: WP_223847506.1 or EMB92_RS01415 [WP_223847505.1] or EMB92_RS10055 [WP_223847691.1] or WP_150393908.1 or EMB92_RS01430 [WP_150393543.1] or WP_150393909.1

30. L-arabinose transport via proton symport
   L-Arabinose [extracellular space] + H+ [extracellular space] ⇌ L-Arabinose [cytosol] + H+ [cytosol]
   Genes: EMB92_RS11000 [WP_081887266.1] or EMB92_RS10960 [WP_223847716.1]

31. oligopeptide-transporting ATPase, EC 3.6.3.23, 3.A.1.5.-
   Cys-Gly [extracellular space] + H2O [cytosol] + ATP [cytosol] → Cys-Gly [cytosol] + ADP [cytosol] + Phosphate [cytosol] + H+ [cytosol]
   Genes: EMB92_RS00320 [WP_150393403.1] or EMB92_RS10980 [WP_150394911.1] or EMB92_RS00315 [WP_150393402.1] or EMB92_RS03525 [WP_150393772.1] or EMB92_RS02170 [WP_150393625.1] or EMB92_RS10985 [WP_223847717.1] or EMB92_RS00325 [WP_150393404.1] or EMB92_RS07130 [WP_150394327.1] or EMB92_RS08480 [WP_150394510.1] or EMB92_RS00310 [WP_150393885.1] or WP_223847578.1

32. Ammonia transport via diffusion
   NH3 [extracellular space] ⇌ NH3 [cytosol]
   Genes: EMB92_RS06050 [WP_150394134.1]

33. nickel transport via ABC system, EC 3.6.3.24, 7.2.2.i
   Ni2+ [extracellular space] + H2O [cytosol] + ATP [cytosol] → Ni2+ [cytosol] + ADP [cytosol] + Phosphate [cytosol] + H+ [cytosol]
   Genes: WP_150393771.1 or EMB92_RS09560 [WP_223847681.1] or EMB92_RS11245 [WP_043166908.1] or EMB92_RS11240 [WP_043166910.1] or EMB92_RS07140 [WP_150394329.1] or EMB92_RS10970 [WP_150394909.1] or EMB92_RS03515 [WP_140445170.1]

34. hexanesulfonate transport via ABC system
   hexanesulfonate [extracellular space] + H2O [cytosol] + ATP [cytosol] → hexanesulfonate [cytosol] + ADP [cytosol] + Phosphate [cytosol] + H+ [cytosol]
   Genes: EMB92_RS09150 [WP_150394637.1] and EMB92_RS09095 [WP_190973639.1]

35. iron (II) transport via ABC system
   Fe2+ [extracellular space] + H2O [cytosol] + ATP [cytosol] → Fe2+ [cytosol] + ADP [cytosol] + Phosphate [cytosol] + H+ [cytosol]
   Genes: EMB92_RS09795 [WP_150394727.1]

36. potassium irreversible transport via proton symporter, EC 2.A.37.-.-
   K+ [extracellular space] + H+ [extracellular space] ⇌ K+ [cytosol] + H+ [cytosol]
   Genes: EMB92_RS09585 [WP_223847683.1] or EMB92_RS01010 [WP_150393484.1]

37. oligopeptide-transporting ATPase, EC 3.6.3.23, 3.A.1.5.-
   Gly-Met [extracellular space] + H2O [cytosol] + ATP [cytosol] → Gly-Met [cytosol] + ADP [cytosol] + Phosphate [cytosol] + H+ [cytosol]
   Genes: EMB92_RS08480 [WP_150394510.1] or WP_223847578.1

38. phosphate-transporting ATPase, EC 3.6.3.27, 3.A.1.7.-, 7.3.2.1
   Phosphate [extracellular space] + H2O [cytosol] + ATP [cytosol] → ADP [cytosol] + 2 Phosphate [cytosol] + H+ [cytosol]
   Genes: pstB [WP_043164614.1] or EMB92_RS08140 [WP_150394455.1] or EMB92_RS10485 [WP_150394815.1] or EMB92_RS02930 [WP_150393710.1] or EMB92_RS09670 [WP_150394714.1] or EMB92_RS09665 [WP_150394836.1] or WP_223847573.1 or EMB92_RS04450 [WP_223847561.1] or EMB92_RS11230 [WP_150394936.1] or EMB92_RS09710 [WP_043166760.1] or EMB92_RS02005 [WP_150393603.1] or WP_223847651.1 or EMB92_RS04240 [WP_043164832.1] or EMB92_RS01290 [WP_150393525.1] or EMB92_RS00300 [WP_150393400.1] or EMB92_RS01530 [WP_150393555.1] or WP_223847627.1 or pstA [WP_150394014.1] or pstC [WP_043164618.1] or pstS [WP_150394015.1]

39. nonpolar-amino-acid-transporting ATPase, EC 3.6.3.22
   L-Methionine [extracellular space] + H2O [cytosol] + ATP [cytosol] → ADP [cytosol] + Phosphate [cytosol] + L-Methionine [cytosol] + H+ [cytosol]
   Genes: EMB92_RS01685 [WP_150393571.1] or (EMB92_RS01690 [WP_150393572.1] and EMB92_RS01680 [WP_140444779.1])

40. oligopeptide-transporting ATPase, EC 3.6.3.23, 3.A.1.5.-
   ala-L-asp-L [extracellular space] + H2O [cytosol] + ATP [cytosol] → ala-L-asp-L [cytosol] + ADP [cytosol] + Phosphate [cytosol] + H+ [cytosol]
   Genes: EMB92_RS08480 [WP_150394510.1] or WP_223847578.1

41. ethanesulfonate transport via ABC system
   ethanesulfonate [extracellular space] + H2O [cytosol] + ATP [cytosol] → ethanesulfonate [cytosol] + ADP [cytosol] + Phosphate [cytosol] + H+ [cytosol]
   Genes: EMB92_RS09150 [WP_150394637.1] and EMB92_RS09095 [WP_190973639.1]

42. ATP phosphohydrolase (taurine-importing), EC 3.6.3.36, 3.A.1.17.-
   Taurine [extracellular space] + H2O [cytosol] + ATP [cytosol] → Taurine [cytosol] + ADP [cytosol] + Phosphate [cytosol] + H+ [cytosol]
   Genes: EMB92_RS09150 [WP_150394637.1] and EMB92_RS09095 [WP_190973639.1]

43. Gly-Phe ABC transporters, EC 3.A.1.5.-
   Gly-Phe [extracellular space] + H2O [cytosol] + ATP [cytosol] → ADP [cytosol] + Phosphate [cytosol] + H+ [cytosol] + Gly-Phe [cytosol]
   Genes: EMB92_RS08480 [WP_150394510.1] or WP_223847578.1

44. ARGt2
   L-Arginine [extracellular space] + H+ [extracellular space] ⇌ L-Arginine [cytosol] + H+ [cytosol]
   Genes: EMB92_RS05435 [WP_150394051.1] or WP_223847703.1

45. D-xylose transport in via proton symport
   Xylose [extracellular space] + H+ [extracellular space] ⇌ H+ [cytosol] + Xylose [cytosol]
   Genes: EMB92_RS11000 [WP_081887266.1] or EMB92_RS10960 [WP_223847716.1]

46. D-methionine transport via ABC system, EC 7.4.2.j
   D-Methionine [extracellular space] + H2O [cytosol] + ATP [cytosol] → D-Methionine [cytosol] + ADP [cytosol] + Phosphate [cytosol] + H+ [cytosol]
   Genes: EMB92_RS01690 [WP_150393572.1] and EMB92_RS01680 [WP_140444779.1]

47. Gly-Cys ABC transporters, EC 3.A.1.5.-
   Gly-Cys [extracellular space] + H2O [cytosol] + ATP [cytosol] → ADP [cytosol] + Phosphate [cytosol] + H+ [cytosol] + Gly-Cys [cytosol]
   Genes: EMB92_RS08480 [WP_150394510.1] or EMB92_RS09565 [WP_223847682.1] or EMB92_RS02155 [WP_150393622.1] or WP_223847578.1

48. Xanthine ion-coupled transport, EC 2.A.40.-.-
   XAN [extracellular space] + H+ [extracellular space] ⇌ H+ [cytosol] + XAN [cytosol]
   Genes: EMB92_RS00715 [WP_150393892.1]

49. oligopeptide-transporting ATPase, EC 3.6.3.23, 3.A.1.5.-
   Gly-Gln [extracellular space] + H2O [cytosol] + ATP [cytosol] → ADP [cytosol] + Phosphate [cytosol] + H+ [cytosol] + Gly-Gln [cytosol]
   Genes: EMB92_RS08480 [WP_150394510.1] or WP_223847578.1

50. allantoin transport in via proton symport
   Allantoin [extracellular space] + H+ [extracellular space] ⇌ H+ [cytosol] + Allantoin [cytosol]
   Genes: EMB92_RS05260 [WP_150394022.1]

51. riboflavin transport in via proton symport
   Riboflavin [extracellular space] + H+ [extracellular space] ⇌ H+ [cytosol] + Riboflavin [cytosol]
   Genes: EMB92_RS08160 [WP_150394459.1]

52. L-arabinose transport via ABC system
   H2O [cytosol] + ATP [cytosol] + L-Arabinose [extracellular space] → ADP [cytosol] + Phosphate [cytosol] + H+ [cytosol] + L-Arabinose [cytosol]
   Genes: EMB92_RS02570 [WP_140444668.1] or EMB92_RS02575 [WP_107044495.1] or mmsB [WP_107044493.1]

53. ATP phosphohydrolase (disaccharide-importing), EC 3.6.3.18
   Amylotriose [extracellular space] + H2O [cytosol] + ATP [cytosol] → Amylotriose [cytosol] + ADP [cytosol] + Phosphate [cytosol] + H+ [cytosol]
   Genes: EMB92_RS06905 [WP_043166197.1]

54. D-galactose transport in via proton symport
   Galactose [extracellular space] + H+ [extracellular space] ⇌ H+ [cytosol] + Galactose [cytosol]
   Genes: EMB92_RS11000 [WP_081887266.1] or EMB92_RS10960 [WP_223847716.1]

55. cytosine transport in via proton symport
   Cytosine [extracellular space] + H+ [extracellular space] ⇌ Cytosine [cytosol] + H+ [cytosol]
   Genes: EMB92_RS05260 [WP_150394022.1]

56. K(+)-importing ATPase, EC 3.6.3.10, 3.6.3.12, 7.2.2.d
   H2O [cytosol] + ATP [cytosol] + K+ [extracellular space] → ADP [cytosol] + Phosphate [cytosol] + H+ [cytosol] + K+ [cytosol]
   Genes: kdpB [WP_150393655.1] or kdpC [WP_150393654.1] or kdpA [WP_043163689.1]

57. Thiamine transporter
   Thiamin [extracellular space] + H+ [extracellular space] ⇌ Thiamin [cytosol] + H+ [cytosol]
   Genes: EMB92_RS05260 [WP_150394022.1]

58. Maltose-ABC transport, EC 3.6.3.18, 3.6.3.19, 3.A.1.1.-
   H2O [cytosol] + ATP [cytosol] + Maltose [extracellular space] → ADP [cytosol] + Phosphate [cytosol] + H+ [cytosol] + Maltose [cytosol]
   Genes: EMB92_RS09300 [WP_043166126.1] or EMB92_RS09290 [WP_150394661.1] or EMB92_RS06905 [WP_043166197.1] or EMB92_RS09295 [WP_043166072.1] or EMB92_RS05495 [WP_107042450.1] or EMB92_RS07205 [WP_150394339.1] or EMB92_RS10950 [WP_150394905.1] or EMB92_RS09475 [WP_107044938.1] or EMB92_RS05650 [WP_150394077.1] or EMB92_RS06715 [WP_150394225.1] or EMB92_RS03620 [WP_190973539.1] or EMB92_RS04500 [WP_044088999.1] or EMB92_RS08450 [WP_150394504.1] or EMB92_RS09965 [WP_150394746.1] or EMB92_RS09220 [WP_150394649.1] or EMB92_RS06165 [WP_150394153.1] or EMB92_RS01805 [WP_043163840.1] or EMB92_RS06170 [WP_190973605.1] or EMB92_RS05980 [WP_150394126.1] or EMB92_RS09225 [WP_043166062.1] or EMB92_RS07200 [WP_043167039.1] or EMB92_RS08445 [WP_043165208.1] or EMB92_RS05645 [WP_150394076.1] or EMB92_RS09480 [WP_150394687.1] or EMB92_RS06710 [WP_223847607.1] or EMB92_RS04505 [WP_043164770.1] or EMB92_RS00250 [WP_150393392.1] or EMB92_RS09970 [WP_150394747.1] or EMB92_RS03615 [WP_150393785.1] or EMB92_RS10945 [WP_043260024.1] or EMB92_RS05490 [WP_223847590.1]

59. Isethionate transport via ABC system
   Isethionate [extracellular space] + H2O [cytosol] + ATP [cytosol] → Isethionate [cytosol] + ADP [cytosol] + Phosphate [cytosol] + H+ [cytosol]
   Genes: EMB92_RS09150 [WP_150394637.1] and EMB92_RS09095 [WP_190973639.1]

60. butanesulfonate transport via ABC system
   butanesulfonate [extracellular space] + H2O [cytosol] + ATP [cytosol] → butanesulfonate [cytosol] + ADP [cytosol] + Phosphate [cytosol] + H+ [cytosol]
   Genes: EMB92_RS09150 [WP_150394637.1] and EMB92_RS09095 [WP_190973639.1]

61. L-tryptophan transport in via proton symport, EC 2.A.3.1.-
   L-Tryptophan [extracellular space] + H+ [extracellular space] ⇌ L-Tryptophan [cytosol] + H+ [cytosol]
   Genes: EMB92_RS09695 [WP_043166759.1]

62. formate transport in via proton symport
   Formate [extracellular space] + H+ [extracellular space] ⇌ Formate [cytosol] + H+ [cytosol]
   Genes: EMB92_RS01205 [WP_223847496.1]

63. Gly-Try ABC transporters, EC 3.A.1.5.-
   Gly-Tyr [extracellular space] + H2O [cytosol] + ATP [cytosol] → ADP [cytosol] + Phosphate [cytosol] + H+ [cytosol] + Gly-Tyr [cytosol]
   Genes: EMB92_RS08480 [WP_150394510.1] or WP_223847578.1

64. Proton sodium antiport
   H+ [cytosol] + Na+ [extracellular space] ⇌ H+ [extracellular space] + Na+ [cytosol]
   Genes: EMB92_RS10990 [WP_190973668.1] or EMB92_RS10990 [WP_190973668.1]

65. manganese transport in via proton symport, EC 2.A.55.-.-
   Mn2+ [extracellular space] + H+ [extracellular space] → Mn2+ [cytosol] + H+ [cytosol]
   Genes: EMB92_RS10920 [WP_150394961.1]

66. cobalt (Co+2) transport via diffusion (extracellular to periplasm)
   Co2+ [cytosol] ⇌ Co2+ [extracellular space]
   Genes: EMB92_RS02620 [WP_150393682.1]

67. L-methionine S-oxide transport via ABC system
   L-Methionine S-oxide [extracellular space] + H2O [cytosol] + ATP [cytosol] → ADP [cytosol] + Phosphate [cytosol] + H+ [cytosol] + L-Methionine S-oxide [cytosol]
   Genes: EMB92_RS01690 [WP_150393572.1] and EMB92_RS01680 [WP_140444779.1]

68. chloride (Cl-1) transport via diffusion (extracellular to periplasm)
   Cl- [cytosol] ⇌ Cl- [extracellular space]
   Genes: EMB92_RS01630 [WP_150393563.1] or EMB92_RS01630 [WP_150393563.1]

69. Mercury (Hg+2) ABC transporter (periplasm)
   Hg2+ [cytosol] + H2O [cytosol] + ATP [cytosol] → Hg2+ [extracellular space] + ADP [cytosol] + Phosphate [cytosol] + H+ [cytosol]
   Genes: EMB92_RS09980 [WP_150394749.1]

70. oligopeptide-transporting ATPase, EC 3.6.3.23, 3.A.1.5.-
   Ala-Leu [extracellular space] + H2O [cytosol] + ATP [cytosol] → ADP [cytosol] + Phosphate [cytosol] + H+ [cytosol] + Ala-Leu [cytosol]
   Genes: EMB92_RS08480 [WP_150394510.1] or WP_223847578.1

71. D-malate transport in via proton symport
   D-Malate [extracellular space] + H+ [extracellular space] ⇌ D-Malate [cytosol] + H+ [cytosol]
   Genes: EMB92_RS05270 [WP_150394024.1]

72. cysteate transport via ABC system
   L-Cysteate [extracellular space] + H2O [cytosol] + ATP [cytosol] → L-Cysteate [cytosol] + ADP [cytosol] + Phosphate [cytosol] + H+ [cytosol]
   Genes: EMB92_RS09150 [WP_150394637.1] and EMB92_RS09095 [WP_190973639.1]

73. oligopeptide-transporting ATPase, EC 3.6.3.23
   gly-asp-L [extracellular space] + H2O [cytosol] + ATP [cytosol] → ADP [cytosol] + Phosphate [cytosol] + H+ [cytosol] + gly-asp-L [cytosol]
   Genes: EMB92_RS08480 [WP_150394510.1] or WP_223847578.1

74. MOPS transport via ABC system
   MOPS [extracellular space] + H2O [cytosol] + ATP [cytosol] → MOPS [cytosol] + ADP [cytosol] + Phosphate [cytosol] + H+ [cytosol]
   Genes: EMB92_RS09150 [WP_150394637.1] and EMB92_RS09095 [WP_190973639.1]

75. sulfoacetate transport via ABC system
   Sulfoacetate [extracellular space] + H2O [cytosol] + ATP [cytosol] → Sulfoacetate [cytosol] + ADP [cytosol] + Phosphate [cytosol] + H+ [cytosol]
   Genes: EMB92_RS09150 [WP_150394637.1] and EMB92_RS09095 [WP_190973639.1]

76. Dipeptide transport via ABC system (gly-pro-L), EC 3.A.1.5.-
   gly-pro-L [extracellular space] + H2O [cytosol] + ATP [cytosol] → ADP [cytosol] + Phosphate [cytosol] + H+ [cytosol] + gly-pro-L [cytosol]
   Genes: EMB92_RS08480 [WP_150394510.1] or WP_223847578.1

77. L-fucose transport via proton symport
   L-Fucose [extracellular space] + H+ [extracellular space] ⇌ L-Fucose [cytosol] + H+ [cytosol]
   Genes: EMB92_RS10350 [WP_150394797.1]

78. maltohexaose transport via ABC system (periplasm)
   Maltohexaose [extracellular space] + H2O [cytosol] + ATP [cytosol] → ADP [cytosol] + Phosphate [cytosol] + H+ [cytosol] + Maltohexaose [cytosol]
   Genes: EMB92_RS06905 [WP_043166197.1]

79. Gly-Leu ABC transporters, EC 3.A.1.5.-
   Gly-Leu [extracellular space] + H2O [cytosol] + ATP [cytosol] → ADP [cytosol] + Phosphate [cytosol] + H+ [cytosol] + Gly-Leu [cytosol]
   Genes: EMB92_RS08480 [WP_150394510.1] or WP_223847578.1

80. TYRt6, EC 2.A.3.1.-
   L-Tyrosine [extracellular space] + H+ [extracellular space] ⇌ H+ [cytosol] + L-Tyrosine [cytosol]
   Genes: EMB92_RS09695 [WP_043166759.1]

81. nonpolar-amino-acid-transporting ATPase, EC 3.6.3.22
   L-Isoleucine [extracellular space] + H2O [cytosol] + ATP [cytosol] → ADP [cytosol] + Phosphate [cytosol] + H+ [cytosol] + L-Isoleucine [cytosol]
   Genes: EMB92_RS01415 [WP_223847505.1] or EMB92_RS10055 [WP_223847691.1] or WP_150393908.1 or EMB92_RS01430 [WP_150393543.1] or WP_150393909.1 or WP_223847506.1

82. Biotin ABC transporter
   BIOT [extracellular space] + H2O [cytosol] + ATP [cytosol] → ADP [cytosol] + Phosphate [cytosol] + H+ [cytosol] + BIOT [cytosol]
   Genes: EMB92_RS05395 [WP_150394043.1] or EMB92_RS10690 [WP_150394872.1] or EMB92_RS01250 [WP_190973512.1]

83. Dipeptide transport via ABC system (gly-glu)
   gly-glu-L [extracellular space] + H2O [cytosol] + ATP [cytosol] → ADP [cytosol] + Phosphate [cytosol] + H+ [cytosol] + gly-glu-L [cytosol]
   Genes: EMB92_RS08480 [WP_150394510.1] or WP_223847578.1

84. methanesulfonate transport via ABC system
   methanesulfonate [extracellular space] + H2O [cytosol] + ATP [cytosol] → methanesulfonate [cytosol] + ADP [cytosol] + Phosphate [cytosol] + H+ [cytosol]
   Genes: EMB92_RS09150 [WP_150394637.1] and EMB92_RS09095 [WP_190973639.1]

85. oligopeptide-transporting ATPase, EC 3.6.3.23, 3.A.1.5.-
   Ala-Gln [extracellular space] + H2O [cytosol] + ATP [cytosol] → ADP [cytosol] + Phosphate [cytosol] + H+ [cytosol] + Ala-Gln [cytosol]
   Genes: EMB92_RS08480 [WP_150394510.1] or WP_223847578.1

86. Uracil permease, EC 2.A.40.-.-
   Uracil [extracellular space] + H+ [extracellular space] ⇌ H+ [cytosol] + Uracil [cytosol]
   Genes: EMB92_RS00615 [WP_150393427.1] or EMB92_RS05260 [WP_150394022.1]

87. Dipeptide transport via ABC system (met-ala), EC 3.A.1.5.-
   met-L-ala-L [extracellular space] + H2O [cytosol] + ATP [cytosol] → ADP [cytosol] + Phosphate [cytosol] + H+ [cytosol] + met-L-ala-L [cytosol]
   Genes: EMB92_RS08480 [WP_150394510.1] or WP_223847578.1

88. nonpolar-amino-acid-transporting ATPase, EC 3.6.3.22
   L-Valine [extracellular space] + H2O [cytosol] + ATP [cytosol] → ADP [cytosol] + Phosphate [cytosol] + H+ [cytosol] + L-Valine [cytosol]
   Genes: EMB92_RS01415 [WP_223847505.1] or EMB92_RS10055 [WP_223847691.1] or WP_150393908.1 or EMB92_RS01430 [WP_150393543.1] or WP_150393909.1 or WP_223847506.1

89. Dipeptide transport via ABC system (gly-asn), EC 3.A.1.5.-
   gly-asn-L [extracellular space] + H2O [cytosol] + ATP [cytosol] → gly-asn-L [cytosol] + ADP [cytosol] + Phosphate [cytosol] + H+ [cytosol]
   Genes: EMB92_RS08480 [WP_150394510.1] or WP_223847578.1

90. thymine transport in/out via proton symport
   Thymine [extracellular space] + H+ [extracellular space] ⇌ Thymine [cytosol] + H+ [cytosol]
   Genes: EMB92_RS00615 [WP_150393427.1]

91. oligopeptide-transporting ATPase, EC 3.6.3.23, 3.A.1.5.-
   Ala-His [extracellular space] + H2O [cytosol] + ATP [cytosol] → ADP [cytosol] + Phosphate [cytosol] + H+ [cytosol] + Ala-His [cytosol]
   Genes: EMB92_RS08480 [WP_150394510.1] or WP_223847578.1

92. thiamine transport via ABC system, EC 7.6.2.p
   H2O [cytosol] + ATP [cytosol] + Thiamin [extracellular space] → ADP [cytosol] + Phosphate [cytosol] + H+ [cytosol] + Thiamin [cytosol]
   Genes: EMB92_RS08065 [WP_223847639.1] or EMB92_RS08070 [WP_190973612.1]

93. PHEt6, EC 2.A.3.1.-
   L-Phenylalanine [extracellular space] + H+ [extracellular space] ⇌ L-Phenylalanine [cytosol] + H+ [cytosol]
   Genes: EMB92_RS09695 [WP_043166759.1]

94. 2-Aminoethylphosphonate transport via ABC system
   Ciliatine [extracellular space] + H2O [cytosol] + ATP [cytosol] → ADP [cytosol] + Phosphate [cytosol] + H+ [cytosol] + Ciliatine [cytosol]
   Genes: EMB92_RS03280 [WP_150393739.1] or EMB92_RS03285 [WP_223847539.1]

95. ATP phosphohydrolase (disaccharide-importing), EC 3.6.3.18
   Chitobiose [extracellular space] + H2O [cytosol] + ATP [cytosol] → Chitobiose [cytosol] + ADP [cytosol] + Phosphate [cytosol] + H+ [cytosol]
   Genes: EMB92_RS02165 [WP_150393624.1]

96. D-alanyl-D-alanine (DalaDala) transport via ABC system (periplasm), EC 3.6.3.23
   Ala-Ala [extracellular space] + H2O [cytosol] + ATP [cytosol] → ADP [cytosol] + Phosphate [cytosol] + H+ [cytosol] + Ala-Ala [cytosol]
   Genes: EMB92_RS00320 [WP_150393403.1] or EMB92_RS10980 [WP_150394911.1] or EMB92_RS00315 [WP_150393402.1] or EMB92_RS03525 [WP_150393772.1] or EMB92_RS02170 [WP_150393625.1] or EMB92_RS10985 [WP_223847717.1] or EMB92_RS00325 [WP_150393404.1] or EMB92_RS07130 [WP_150394327.1] or EMB92_RS00310 [WP_150393885.1]

97. ATP phosphohydrolase (ferric-ion-transporting), EC 3.6.3.30, 7.2.2.e
   fe3 [extracellular space] + H2O [cytosol] + ATP [cytosol] → fe3 [cytosol] + ADP [cytosol] + Phosphate [cytosol] + H+ [cytosol]

98. O2 transport via diffusion
   O2 [extracellular space] ⇌ O2 [cytosol]

99. CO2 transporter via diffusion
   CO2 [extracellular space] ⇌ CO2 [cytosol]

100. calcium transport in/out via proton antiporter, EC 2.A.19.-.-
   Ca2+ [extracellular space] + H+ [cytosol] → Ca2+ [cytosol] + H+ [extracellular space]

101. Transport of 7,8-diaminononanoate, extracellular
   7-8-Diaminononanoate [cytosol] + H+ [cytosol] → H+ [extracellular space] + 7-8-Diaminononanoate [extracellular space]

102. Pantothenate sodium symporter (periplasm)
   PAN [extracellular space] + Na+ [extracellular space] → PAN [cytosol] + Na+ [cytosol]

103. Heme transport via ABC system
   H2O [cytosol] + ATP [cytosol] + Heme [extracellular space] → ADP [cytosol] + Phosphate [cytosol] + Heme [cytosol] + H+ [cytosol]

104. Transport of 8-amino-7-oxononanoate, extracellular
   H+ [extracellular space] + 8-Amino-7-oxononanoate [extracellular space] → H+ [cytosol] + 8-Amino-7-oxononanoate [cytosol]

105. 1,2 diacylglycerol transport via flipping (periplasm to cytoplasm, n-C18:0)
   1,2-Diacyl-sn-glycerol dioctadecanoyl [extracellular space] → 1,2-Diacyl-sn-glycerol dioctadecanoyl [cytosol]

106. Reduced glutathione via ABC system (periplasm), EC 7.4.2.i
   H2O [cytosol] + ATP [cytosol] + GSH [extracellular space] → ADP [cytosol] + Phosphate [cytosol] + GSH [cytosol] + H+ [cytosol]

107. TRANS-RXNBWI-115525
   H+ [cytosol] + fe3 [extracellular space] → H+ [extracellular space] + fe3 [cytosol]

108. Transport of Fe2+
   H+ [extracellular space] + Fe2+ [extracellular space] → H+ [cytosol] + Fe2+ [cytosol]

109. Copper transport via ABC system
   Cu2+ [extracellular space] + H2O [cytosol] + ATP [cytosol] → Cu2+ [cytosol] + ADP [cytosol] + Phosphate [cytosol] + H+ [cytosol]
   Genes: EMB92_RS09980 [WP_150394749.1]

110. Copper-transporting ATPase, EC 3.6.3.-, 3.6.3.4, 3.A.3.-.-
   H2O [cytosol] + ATP [cytosol] + Cu2+ [cytosol] → ADP [cytosol] + Phosphate [cytosol] + Cu2+ [extracellular space] + H+ [cytosol]
   Genes: EMB92_RS09980 [WP_150394749.1]

111. zinc transport via ABC system, EC 3.A.1.15.-, 7.2.2.s
   Zn2+ [extracellular space] + H2O [cytosol] + ATP [cytosol] → Zn2+ [cytosol] + ADP [cytosol] + Phosphate [cytosol] + H+ [cytosol]
   Genes: EMB92_RS07665 [WP_150394398.1] or EMB92_RS03190 [WP_150393734.1] or EMB92_RS07660 [WP_150394397.1] or EMB92_RS07655 [WP_150394396.1] or EMB92_RS03155 [WP_043167083.1]

112. ZN2t4
   Zn2+ [cytosol] + H+ [extracellular space] + K+ [extracellular space] ⇌ Zn2+ [extracellular space] + H+ [cytosol] + K+ [cytosol]
   Genes: EMB92_RS07320 [WP_150394350.1]

113. magnesium transport in/out via permease (no H+), EC 1.A.35.-.-
   Mg [cytosol] ⇌ Mg [extracellular space]
   Genes: EMB92_RS02620 [WP_150393682.1]

114. Mg2+-importing ATPase, EC 3.6.3.2, 7.2.2.m
   H2O [cytosol] + ATP [cytosol] + Mg [extracellular space] → ADP [cytosol] + Phosphate [cytosol] + H+ [cytosol] + Mg [cytosol]

115. magnesium (Mg+2) transport in/out via proton antiport (periplasm)
   2 H+ [cytosol] + Mg [extracellular space] → 2 H+ [extracellular space] + Mg [cytosol]

116. cytochrome-aa oxidase (2 protons translocated)
   cytochrome-aa-red [cytosol] + 0.5 O2 [cytosol] + 4 H+ [cytosol] → cytochrome-aa-ox [cytosol] + H2O [cytosol] + 2 H+ [extracellular space]

117. cytochrome-aa reductase (menaquinol: 2 protons)
   Menaquinol 8 [cytosol] + cytochrome-aa-ox [cytosol] → 2 H+ [extracellular space] + Menaquinone 8 [cytosol] + cytochrome-aa-red [cytosol]

Genes: EMB92_RS05270, EMB92_RS01690, EMB92_RS01680, EMB92_RS09980, EMB92_RS08480, WP_223847578.1, ptsP, EMB92_RS06610, EMB92_RS01800, EMB92_RS00465, urtA, urtD, urtE, urtC, urtB, EMB92_RS02205, EMB92_RS02195, EMB92_RS02200, WP_223847506.1, EMB92_RS01415, EMB92_RS10055, WP_150393908.1, EMB92_RS01430, WP_150393909.1, EMB92_RS11000, EMB92_RS10960, EMB92_RS00320, EMB92_RS10980, EMB92_RS00315, EMB92_RS03525, EMB92_RS02170, EMB92_RS10985, EMB92_RS00325, EMB92_RS07130, EMB92_RS00310, EMB92_RS06050, WP_150393771.1, EMB92_RS09560, EMB92_RS11245, EMB92_RS11240, EMB92_RS07140, EMB92_RS10970, EMB92_RS03515, EMB92_RS09150, EMB92_RS09095, EMB92_RS09795, EMB92_RS09585, EMB92_RS01010, pstB, EMB92_RS08140, EMB92_RS10485, EMB92_RS02930, EMB92_RS09670, EMB92_RS09665, WP_223847573.1, EMB92_RS04450, EMB92_RS11230, EMB92_RS09710, EMB92_RS02005, WP_223847651.1, EMB92_RS04240, EMB92_RS01290, EMB92_RS00300, EMB92_RS01530, WP_223847627.1, pstA, pstC, pstS, EMB92_RS01685, EMB92_RS07665, EMB92_RS03190, EMB92_RS07660, EMB92_RS07655, EMB92_RS03155, EMB92_RS05435, WP_223847703.1, EMB92_RS09565, EMB92_RS02155, EMB92_RS00715, EMB92_RS05260, EMB92_RS08160, EMB92_RS02570, EMB92_RS02575, mmsB, EMB92_RS06905, kdpB, kdpC, kdpA, EMB92_RS09300, EMB92_RS09290, EMB92_RS09295, EMB92_RS05495, EMB92_RS07205, EMB92_RS10950, EMB92_RS09475, EMB92_RS05650, EMB92_RS06715, EMB92_RS03620, EMB92_RS04500, EMB92_RS08450, EMB92_RS09965, EMB92_RS09220, EMB92_RS06165, EMB92_RS01805, EMB92_RS06170, EMB92_RS05980, EMB92_RS09225, EMB92_RS07200, EMB92_RS08445, EMB92_RS05645, EMB92_RS09480, EMB92_RS06710, EMB92_RS04505, EMB92_RS00250, EMB92_RS09970, EMB92_RS03615, EMB92_RS10945, EMB92_RS05490, EMB92_RS07320, EMB92_RS09695, EMB92_RS01205, EMB92_RS10990, EMB92_RS10920, EMB92_RS02620, EMB92_RS01630, EMB92_RS05765, EMB92_RS10310, EMB92_RS07060, treP, EMB92_RS10350, EMB92_RS05395, EMB92_RS10690, EMB92_RS01250, EMB92_RS00615, EMB92_RS08065, EMB92_RS08070, EMB92_RS02520, EMB92_RS02515, EMB92_RS02525, EMB92_RS03280, EMB92_RS03285, EMB92_RS02165

Subsystem: Transport